One subsystem of Gallimonas_sp944367465_corn_gapFilled_adapted (ParkinsonLab/Chicken_microbiome), a genome-scale metabolic model of an organism or community that the file does not name: 43 reactions and 2 genes.

- H2O + NADP + 2,5-Dioxopentanoate ⇌ 2 H+ + NADPH + 2-Oxoglutarate in the cytosol. 2,5-dioxopentanoate:NADP+ 5-oxidoreductase (EC 1.2.1.3, 1.1.1.70), encoded by k141_272_962_3553.
- H2O + NAD + Acetaldehyde → 2 H+ + NADH + Acetate in the cytosol. Acetaldehyde:NAD+ oxidoreductase (EC 1.2.1.3, 1.1.1.70), encoded by k141_272_962_3553.
- 2 H+ + NADH + beta-Alanine ⇌ H2O + NAD + 3-Aminopropanal in the cytosol. 3-aminopropanal:NAD+ oxidoreductase (EC 1.2.1.3, 1.1.1.70), encoded by k141_272_962_3553.
- H2O + NAD + D-Glyceraldehyde → 2 H+ + NADH + Glycerate in the cytosol. D-Glyceraldehyde:NAD+ oxidoreductase (EC 1.2.1.3, 1.1.1.70), encoded by k141_272_962_3553.
- H2O + NADP + 4-Aminobutanal → 2 H+ + NADPH + GABA in the cytosol. 4-Aminobutyraldehyde:NAD+ oxidoreductase (EC 1.2.1.3, 1.1.1.70), encoded by k141_272_962_3553.
- H2O + O2 + Tryptamine → H2O2 + NH3 + Indoleacetaldehyde in the cytosol. Tryptamine:oxygen oxidoreductase(deaminating)(flavin-containing) (EC 1.4.3.21, 1.4.3.4, 1.4.3.9), encoded by k141_182_1610_2701.
- H2O + NAD + Indoleacetaldehyde ⇌ 2 H+ + NADH + Indoleacetate in the cytosol. Indole-3-acetaldehyde:NAD+ oxidoreductase (EC 1.2.1.3, 1.1.1.70), encoded by k141_272_962_3553.
- H2O + O2 + Tyramine → H2O2 + NH3 + 4-Hydroxyphenylacetaldehyde in the cytosol. Tyramine:oxygen oxidoreductase(deaminating)(flavin-containing) (EC 1.4.3.21, 1.4.3.4, 1.4.3.9), encoded by k141_182_1610_2701.
- H2O + O2 + Aminoacetone → H2O2 + NH3 + 2-Oxopropanal in the cytosol. Aminoacetone:oxygen oxidoreductase(deaminating)(flavin-containing) (EC 1.4.3.21, 1.4.3.4, 1.4.3.9), encoded by k141_182_1610_2701.
- H2O + NAD + 2-Oxopropanal → 2 H+ + Pyruvate + NADH in the cytosol. ALDEHYDE DEHYDROGENASE (EC 1.2.1.3, 1.1.1.70), encoded by k141_272_962_3553.
- H2O + O2 + Arterenol → H2O2 + NH3 + 3,4-Dihydroxymandelaldehyde in the cytosol. 4-[(1R)-2-Amino-1-hydroxyethyl]-1,2-benzenediol:oxygen oxidoreductase(deaminating)(flavin-containing) (EC 1.4.3.21, 1.4.3.4, 1.4.3.9), encoded by k141_182_1610_2701.
- H2O + NAD + 3,4-Dihydroxymandelaldehyde ⇌ 2 H+ + NADH + Dihydroxymandelic acid in the cytosol. 3,4-Dihydroxymandelaldehyde:NAD+ oxidoreductase (EC 1.2.1.3, 1.1.1.70), encoded by k141_272_962_3553.
- H2O + NAD + 4-Aminobutanal → 2 H+ + NADH + GABA in the cytosol. 4-aminobutanal:NAD+ 1-oxidoreductase (EC 1.2.1.3, 1.1.1.70), encoded by k141_272_962_3553.
- H2O + O2 + Phenethylamine → H2O2 + NH3 + alpha-Tolualdehyde in the cytosol. Phenethylamine:oxygen oxidoreductase (deaminating) (EC 1.4.3.21, 1.4.3.4, 1.4.3.9), encoded by k141_182_1610_2701.
- H2O + O2 + Serotonin → H2O2 + NH3 + 5-Hydroxyindoleacetaldehyde in the cytosol. 5-Hydroxytryptamine:oxygen oxidoreductase(deaminating)(flavin-containing) (EC 1.4.3.21, 1.4.3.4, 1.4.3.9), encoded by k141_182_1610_2701.
- H2O + NAD + 5-Hydroxyindoleacetaldehyde ⇌ 2 H+ + NADH + 5-Hydroxyindoleacetate in the cytosol. 5-Hydroxyindoleacetaldehyde:NAD+ oxidoreductase (EC 1.2.1.3, 1.1.1.70), encoded by k141_272_962_3553.
- H2O + O2 + L-Adrenaline → H2O2 + 3,4-Dihydroxymandelaldehyde + Methanamine in the cytosol. 4-[(1R)-1-Hydroxy-2-(methylamino)ethyl]-1,2-benzenediol:oxygen oxidoreductase(deaminating)(flavin-containing) (EC 1.4.3.21, 1.4.3.4, 1.4.3.9), encoded by k141_182_1610_2701.
- H2O + NAD + 2-Propyn-1-al ⇌ 2 H+ + NADH + Propynoate in the cytosol. 2-Propyn-1-al:NAD+ oxidoreductase (EC 1.2.1.3, 1.1.1.70), encoded by k141_272_962_3553.
- 2 H2O + NAD + Glucurone → 3 H+ + NADH + D-Glucarate in the cytosol. D-Glucuronolactone:NAD+ oxidoreductase (EC 1.2.1.3, 1.1.1.70), encoded by k141_272_962_3553.
- H2O + NAD + 4-Trimethylammoniobutanal ⇌ 2 H+ + NADH + gamma-butyrobetaine in the cytosol. 4-Trimethylammoniobutanal:NAD+ 1-oxidoreductase (EC 1.2.1.3, 1.1.1.70), encoded by k141_272_962_3553.
- H2O + NAD + 3-Oxo-2-methylpropanoate ⇌ 2 H+ + NADH + Methylmalonate in the cytosol. (S)-Methylmalonate semialdehyde:NAD+ oxidoreductase (EC 1.2.1.3, 1.1.1.70), encoded by k141_272_962_3553.
- H2O + O2 + N-Acetylputrescine → H2O2 + NH3 + N4-Acetylaminobutanal in the cytosol. N-Acetylputrescine:oxygen oxidoreductase(deaminating)(flavin-containing) (EC 1.4.3.21, 1.4.3.4, 1.4.3.9), encoded by k141_182_1610_2701.
- H2O + NAD + N4-Acetylaminobutanal ⇌ 2 H+ + NADH + 4-Acetamidobutanoate in the cytosol. N4-Acetylaminobutanal:NAD+ oxidoreductase (EC 1.2.1.3, 1.1.1.70), encoded by k141_272_962_3553.
- H2O + NAD + Imidazole acetaldehyde ⇌ 2 H+ + NADH + 4-Imidazoleacetate in the cytosol. Imidazole acetaldehyde:NAD+ oxidoreductase (EC 1.2.1.3, 1.1.1.70), encoded by k141_272_962_3553.
- H2O + O2 + Dopamine → H2O2 + NH3 + Protocatechuatealdehyde in the cytosol. 4-(2-Aminoethyl)-1,2-benzenediol:oxygen oxidoreductase(deaminating)(flavin-containing) (EC 1.4.3.21, 1.4.3.4, 1.4.3.9), encoded by k141_182_1610_2701.
- H2O + NAD + Protocatechuatealdehyde ⇌ 2 H+ + NADH + Homoprotocatechuate in the cytosol. 3,4-Dihydroxyphenylacetaldehyde:NAD+ oxidoreductase (EC 1.2.1.3, 1.1.1.70), encoded by k141_272_962_3553.
- H2O + NAD + 3alpha,7alpha-Dihydroxy-5beta-cholestan-26-al ⇌ 2 H+ + NADH + 3alpha,7alpha-Dihydroxy-5beta-cholestanate in the cytosol. 3alpha,7alpha-Dihydroxy-5beta-cholestan-26-al:NAD+ oxidoreductase (EC 1.2.1.3, 1.1.1.70), encoded by k141_272_962_3553.
- H2O + O2 + 3-Methylhistamine → H2O2 + NH3 + Methylimidazoleacetaldehyde in the cytosol. N-Methylhistamine:oxygen oxidoreductase (deaminating) (copper-containing) (EC 1.4.3.21, 1.4.3.4, 1.4.3.9), encoded by k141_182_1610_2701.
- H2O + O2 + 3-Methoxytyramine → H2O2 + NH3 + 3-Methoxy-4-hydroxyphenylacetaldehyde in the cytosol. 3-Methoxytyramine:oxygen oxidoreductase (deaminating) (copper-containing) (EC 1.4.3.21, 1.4.3.4, 1.4.3.9), encoded by k141_182_1610_2701.
- H2O + O2 + L-Normetanephrine → H2O2 + NH3 + 3-Methoxy-4-hydroxyphenylglycolaldehyde in the cytosol. L-Normetanephrine:oxygen oxidoreductase (deaminating) (copper-containing) (EC 1.4.3.21, 1.4.3.4, 1.4.3.9), encoded by k141_182_1610_2701.
- H2O + NAD + 3-Methoxy-4-hydroxyphenylglycolaldehyde ⇌ 2 H+ + NADH + Vanillylmandelic acid in the cytosol. 3-Methoxy-4-hydroxyphenylglycolaldehyde:NAD+ oxidoreductase (EC 1.2.1.3, 1.1.1.70), encoded by k141_272_962_3553.
- H2O + O2 + L-Metanephrine → H2O2 + Methanamine + 3-Methoxy-4-hydroxyphenylglycolaldehyde in the cytosol. L-Metanephrine:oxygen oxidoreductase (deaminating) (flavin-containing) (EC 1.4.3.21, 1.4.3.4, 1.4.3.9), encoded by k141_182_1610_2701.
- O2 + 3-Hydroxykynurenamine → H2O2 + NH3 + Quinoline-4,8-diol in the cytosol. 3-Hydroxykynurenamine:oxygen oxidoreductase(deaminating)(flavin-containing) (EC 1.4.3.21, 1.4.3.4, 1.4.3.9), encoded by k141_182_1610_2701.
- O2 + 5-Hydroxykynurenamine → H2O2 + NH3 + Quinoline-4,6-diol in the cytosol. 5-Hydroxykynurenamine:oxygen oxidoreductase(deaminating)(flavin-containing) (EC 1.4.3.21, 1.4.3.4, 1.4.3.9), encoded by k141_182_1610_2701.
- H2O + NAD + 2-Chloroethanal ⇌ 2 H+ + NADH + Chloroacetic acid in the cytosol. Chloroacetaldehyde:NAD+ oxidoreductase (EC 1.2.1.3, 1.1.1.70), encoded by k141_272_962_3553.
- H2O + NAD + Perillaldehyde ⇌ 2 H+ + NADH + Perillic acid in the cytosol. Aldehyde:NAD+ oxidoreductase (EC 1.2.1.3, 1.1.1.70), encoded by k141_272_962_3553.
- H2O + NAD + octanal ⇌ 2 H+ + NADH + octanoate in the cytosol. 1-octanal dehydrogenase (NAD+) (EC 1.2.1.3, 1.1.1.70), encoded by k141_272_962_3553.
- H2O + NAD + 1-Octanal ⇌ 2 H+ + NADH + octanoate in the cytosol. fatty aldehyde dehydrogenase (EC 1.2.1.3, 1.1.1.70), encoded by k141_272_962_3553.
- H2O + O2 + Didemethylcitalopram → H2O2 + NH3 + Citalopram aldehyde in the cytosol. didemethylcitalopram:oxygen oxidoreductase(deaminating)(flavin-containing) (EC 1.4.3.21, 1.4.3.4, 1.4.3.9), encoded by k141_182_1610_2701.
- H2O + O2 + Citalopram → H2O2 + Citalopram aldehyde + (CH3)2NH in the cytosol. Citalopram:oxygen oxidoreductase(deaminating)(flavin-containing) (EC 1.4.3.21, 1.4.3.4, 1.4.3.9), encoded by k141_182_1610_2701.
- H2O + O2 + Demethylcitalopram → H2O2 + Methanamine + Citalopram aldehyde in the cytosol. Demethylcitalopram:oxygen oxidoreductase(deaminating)(flavin-containing) (EC 1.4.3.21, 1.4.3.4, 1.4.3.9), encoded by k141_182_1610_2701.
- H2O + NADP + Acetaldehyde → 2 H+ + NADPH + Acetate in the cytosol. aldehyde dehydrogenase, putative / antiquitin, putative (EC 1.2.1.3, 1.1.1.70), encoded by k141_272_962_3553.
- H2O + NAD + 3-Butyn-1-al ⇌ 2 H+ + NADH + 3-Butynoate in the cytosol. 3-Butyn-1-al:NAD+ oxidoreductase (EC 1.2.1.3, 1.1.1.70), encoded by k141_272_962_3553.

Genes: k141_272_962_3553, k141_182_1610_2701

Subsystem: aromatic biogenic amine degradation (bacteria)